Path2Models BMID000000141264: Folate biosynthesis
Organism: Acetobacter pasteurianus IFO 3283-12
18 reactions and 13 genes.
The model assigns no subsystems; reactions are grouped by the KEGG pathway of their KEGG reaction, so a group may be only a fragment of its pathway. Arrows are two-way because the pipeline did not curate directions.

1. chorismate:L-glutamine aminotransferase, EC 2.6.1.85
   chorismate(2-) + L-glutamine zwitterion <=> 4-amino-4-deoxychorismate(1-) + L-glutamate  (intracellular)
   Genes: APA12_19470
   KEGG R01716

2. Tetrahydrofolyl-[Glu](n):L-glutamate gamma-ligase (ADP-forming), EC 6.3.2.17
   Tetrahydrofolyl-[Glu](n) + ATP + L-glutamate <=> Tetrahydrofolyl-[Glu](n) + ADP + phosphate  (intracellular)
   Genes: APA12_26070
   KEGG R04241

3. Tetrahydrofolate:L-glutamate gamma-ligase (ADP-forming), EC 6.3.2.17
   ATP + (6S)-5,6,7,8-tetrahydrofolate + L-glutamate <=> a tetrahydrofolate-glutamate + ADP + phosphate  (intracellular)
   Genes: APA12_26070
   KEGG R00942

4. 7,8-dihydropteroate:L-glutamate ligase (ADP-forming), EC 6.3.2.12, 6.3.2.17
   H(+) + dihydrofolate(2-) + ADP + phosphate <=> ATP + L-glutamate + 7,8-dihydropteroate  (intracellular)
   Genes: APA12_26070
   KEGG R02237

5. 2-amino-4-hydroxy-6-hydroxymethyl-7,8-dihydropteridine-diphosphate:4-aminobenzoate 2-amino-4-hydroxydihydropteridine-6-methenyltransferase, EC 2.5.1.15
   2-Amino-4-hydroxy-6-hydroxymethyl-7,8-dihydropteridine diphosphate + 4-aminobenzoate <=> diphosphate(3-) + 7,8-dihydropteroate  (intracellular)
   Genes: APA12_26150
   KEGG R03067

6. 2-amino-4-hydroxy-6-hydroxymethyl-7,8-dihydropteridine:4-aminobenzoate 2-amino-4-hydroxydihydropteridine-6-methenyltransferase, EC 2.5.1.15
   H2O + 7,8-dihydropteroate <=> 4-aminobenzoate + 2-amino-6-(hydroxymethyl)-7,8-dihydropteridin-4-ol  (intracellular)
   Genes: APA12_26150
   KEGG R03066

7. ATP:2-amino-4-hydroxy-6-hydroxymethyl-7,8-dihydropteridine 6'-pyrophosphotransferase, EC 2.7.6.3
   H(+) + 2-Amino-4-hydroxy-6-hydroxymethyl-7,8-dihydropteridine diphosphate + AMP <=> ATP + 2-amino-6-(hydroxymethyl)-7,8-dihydropteridin-4-ol  (intracellular)
   Genes: APA12_06430
   KEGG R03503

8. 2-amino-4-hydroxy-6-(D-erythro-1,2,3-trihydroxypropyl)-7,8-dihydropteridine glycolaldehyde-lyase, EC 4.1.2.25
   7,8-dihydroneopterin <=> glycolaldehyde + 2-amino-6-(hydroxymethyl)-7,8-dihydropteridin-4-ol  (intracellular)
   Genes: APA12_00560
   KEGG R03504

9. GTP 8,9-lyase (cyclic pyranopterin monophosphate-forming), EC 4.1.99.18
   H2O + GTP <=> diphosphate(3-) + cyclic pyranopterin monophosphate hydrate  (intracellular)
   Genes: APA12_11190 or APA12_12190
   KEGG R09394

10. R09395
   cyclic pyranopterin monophosphate hydrate + 2 a sulfur acceptor <=> Molybdopterin  (intracellular)
   Genes: APA12_10880 or APA12_10890
   KEGG R09395

11. GTP 8,9-hydrolase, EC 3.5.4.16
   H(+) + H2O + GTP <=> Formamidopyrimidine nucleoside triphosphate  (intracellular)
   Genes: APA12_18410
   KEGG R00428

12. formamidopyrimidine nucleoside triphosphate amidohydrolase, EC 3.5.4.16
   H2O + Formamidopyrimidine nucleoside triphosphate <=> 2 H(+) + formate + triaminopyrimidine triphosphate  (intracellular)
   Genes: APA12_18410
   KEGG R05046

13. 2,5-Diaminopyrimidine nucleoside triphosphate mutase, EC 3.5.4.16
   H(+) + triaminopyrimidine triphosphate <=> 2,5-Diamino-6-(5'-triphosphoryl-3',4'-trihydroxy-2'-oxopentyl)- amino-4-oxopyrimidine  (intracellular)
   Genes: APA12_18410
   KEGG R05048

14. 2-Amino-4-hydroxy-6-(erythro-1,2,3-trihydroxypropyl) dihydropteridine triphosphate hydrolase, EC 3.5.4.16
   H(+) + H2O + 7,8-dihydroneopterin 3'-triphosphate(4-) <=> 2,5-Diamino-6-(5'-triphosphoryl-3',4'-trihydroxy-2'-oxopentyl)- amino-4-oxopyrimidine  (intracellular)
   Genes: APA12_18410
   KEGG R04639

15. 7-carboxy-7-carbaguanine:ammonia ligase (ADP-forming), EC 6.3.4.20
   H(+) + H2O + 7-cyano-7-deazaguanine + ADP + phosphate <=> NH4(+) + ATP + 7-carboxy-7-deazaguanine  (intracellular)
   Genes: APA12_11570
   KEGG R09978

16. 7-aminomethyl-7-carbaguanine:NADP+ oxidoreductase, EC 1.7.1.13
   3 H(+) + 7-cyano-7-deazaguanine + 2 NADPH <=> 7-ammoniomethyl-7-deazaguanine + 2 NADP(+)  (intracellular)
   Genes: APA12_01220
   KEGG R07605

17. 2-amino-4-hydroxy-6-(erythro-1,2,3-trihydroxypropyl) dihydropteridine triphosphate lyase, EC 4.2.3.12
   H(+) + triphosphate(4-) + 6-pyruvoyl-5,6,7,8-tetrahydropterin <=> H(+) + 7,8-dihydroneopterin 3'-triphosphate(4-)  (intracellular)
   Genes: APA12_11560
   KEGG R04286

18. 7,8-dihydroneopterin 3'-triphosphate acetaldehyde-lyase (6-carboxy-5,6,7,8-tetrahydropterin and triphosphate-forming), EC 4.1.2.50
   H(+) + H2O + 7,8-dihydroneopterin 3'-triphosphate(4-) <=> 2 H(+) + 6-carboxy-5,6,7,8-tetrahydropterin + triphosphate(4-) + acetaldehyde  (intracellular)
   Genes: APA12_11560
   KEGG R09959

Genes: APA12_19470, APA12_26070, APA12_26150, APA12_06430, APA12_00560, APA12_18410, APA12_11560, APA12_11190, APA12_12190, APA12_10880, APA12_10890, APA12_11570, APA12_01220